output_orthofinder_from_ec042 (PaulineGHG/aucomana): peptidoglycan biosynthesis II (staphylococci)
Organism: an organism or community that the file does not name
5 reactions and 7 genes.

- 2 ditrans,octacis-undecaprenyldiphospho-N-acetyl-(N-acetylglucosaminyl)muramoyl-L-alanyl-γ-D-isoglutaminyl-L-lysyl-(glycyl)5-D-alanyl-D-alanine → H+ + di-trans,octa-cis-undecaprenyl diphosphate + a peptidoglycan dimer (S. aureus) in the cytosol. peptidoglycan synthetase (penicillin-binding protein 3), encoded by (UTI89_C0164) or (UTI89_C0093).
- 2 a peptidoglycan dimer (S. aureus) → a peptidoglycan with D,D cross-link (S. aureus) + D-alanine in the cytosol. penicillin-binding protein 4 [includes: D-alanyl-D-alanine carboxypeptidase; D-alanyl-D-alanine-endopeptidase], encoded by (UTI89_C0842) or (UTI89_C0634) or (UTI89_C3615).
- UDP-N-acetyl-α-D-muramoyl-L-alanyl-γ-D-glutamyl-L-lysyl-D-alanyl-D-alanine + di-trans,octa-cis-undecaprenyl phosphate ⇌ undecaprenyl-diphospho-N-acetylmuramoyl-L-alanyl-γ-D-glutamyl-L-lysyl- D-alanyl-D-alanine + UMP in the cytosol. phospho-N-acetylmuramoyl-pentapeptide-transfera se, encoded by UTI89_C0096.
- undecaprenyl-diphospho-N-acetylmuramoyl-L-alanyl-γ-D-glutamyl-L-lysyl- D-alanyl-D-alanine + UDP-N-acetyl-α-D-glucosamine → H+ + ditrans,octacis-undecaprenyldiphospho-N-acetyl-(N-acetyl-β-D-glucosaminyl)muramoyl-L-alanyl-γ-D-glutamyl-L-lysyl-D-alanyl-D-alanine + UDP in the cytosol. UDP-N-acetylglucosamine--N-acetylmuramyl-(penta pe ptide pyrophosphoryl-undecaprenol N-acetylglucosamine transferase, encoded by UTI89_C0099.
- a peptidoglycan with (L-alanyl-γ-D-glutamyl-L-lysyl-D-alanyl-D-alanine) pentapeptide + ditrans,octacis-undecaprenyldiphospho-N-acetyl-(N-acetyl-β-D-glucosaminyl)muramoyl-L-alanyl-γ-D-glutamyl-L-lysyl-D-alanyl-D-alanine → di-trans,octa-cis-undecaprenyl diphosphate + a peptidoglycan with (L-alanyl-γ-D-glutamyl-L-lysyl-D-alanyl-D-alanine) pentapeptide in the cytosol. peptidoglycan synthetase (penicillin-binding protein 3), encoded by (UTI89_C0164) or (UTI89_C0093).

Genes: UTI89_C0842, UTI89_C0634, UTI89_C3615, UTI89_C0164, UTI89_C0093, UTI89_C0096, UTI89_C0099